iJN746 (SophiaSantos/DesignOptimizationMicrobialCommunities): Porphyrin and Chlorophyll Metabolism
Organism: Pseudomonas putida KT2440
34 reactions and 32 genes.

- H+ + L-Glutamyl-tRNA(Glu) + Nicotinamide adenine dinucleotide phosphate - reduced => L-Glutamate 1-semialdehyde + Nicotinamide adenine dinucleotide phosphate + tRNA (Glu) in the cytoplasm. glutamyl-tRNA reductase (EC 1.2.1.70), encoded by PP_0732.
- L-Glutamate 1-semialdehyde => 5-Amino-4-oxopentanoate in the cytoplasm. glutamate-1-semialdehyde aminotransferase, encoded by PP_4784.
- 2 5-Amino-4-oxopentanoate => H+ + 2 H2O + Porphobilinogen in the cytoplasm. porphobilinogen synthase (EC 4.2.1.24), encoded by PP_2913 or PP_3322.
- H2O + 4 Porphobilinogen => Hydroxymethylbilane + 4 Ammonium in the cytoplasm. hydroxymethylbilane synthase (EC 2.5.1.61, 4.3.1.8), encoded by PP_0186.
- Hydroxymethylbilane => Uroporphyrinogen III + H2O in the cytoplasm. uroporphyrinogen-III synthase (EC 4.2.1.75), encoded by PP_0187.
- 4 H+ + Uroporphyrinogen III => 4 CO2 + Coproporphyrinogen III in the cytoplasm. uroporphyrinogen decarboxylase (uroporphyrinogen III) (EC 4.1.1.37), encoded by PP_5074.
- 2 S-Adenosyl-L-methionine + Coproporphyrinogen III => Protoporphyrinogen IX + 2 5'-Deoxyadenosine + 2 CO2 + 2 L-Methionine in the cytoplasm. Oxygen Independent coproporphyrinogen-III oxidase (EC 1.3.98.3, 1.3.99.22), encoded by PP_4264.
- Protoporphyrinogen IX + 1.5 O2 => Protoporphyrin + 3 H2O in the cytoplasm. protoporphyrinogen oxidase (aerobic) (EC 1.3.3.4), no gene assigned.
- Protoporphyrin + Fe2+ => 2 H+ + Protoheme in the cytoplasm. Ferrochelatase (EC 4.99.1.1), encoded by PP_0744.
- Farnesyl diphosphate + H2O + Protoheme => Diphosphate + Heme O in the cytoplasm. Heme O synthase (EC 2.5.1.-), encoded by PP_0110 or PP_0816.
- 2 H+ + O2 + Coproporphyrinogen III => Protoporphyrinogen IX + 2 H2O + 2 CO2 in the cytoplasm. coproporphyrinogen oxidase (O2 required) (EC 1.3.3.3), encoded by PP_0073.
- 2 S-Adenosyl-L-methionine + Uroporphyrinogen III => H+ + dihydrosirohydrochlorin + 2 S-Adenosyl-L-homocysteine in the cytoplasm. uroporphyrinogen methyltransferase (EC 2.1.1.107), encoded by PP_2090 or PP_3999.
- S-Adenosyl-L-methionine + dihydrosirohydrochlorin => H+ + Precorrin 3 A + S-Adenosyl-L-homocysteine in the cytoplasm. precorrin-2 C20-methyltransferase (EC 2.1.1.130), encoded by PP_4827.
- H+ + 0.5 O2 + Precorrin 3 A => Precorrin 3B in the cytoplasm. Precorrin 3A + Oxygen <=> Precorrin 3B, encoded by PP_4829.
- S-Adenosyl-L-methionine + Precorrin 3B => 3 H+ + Precorrin 4 + S-Adenosyl-L-homocysteine in the cytoplasm. precorrin-3B C17-methyltransferase (EC 2.1.1.131), encoded by PP_4826.
- S-Adenosyl-L-methionine + Precorrin 4 => H+ + Precorrin 5 + S-Adenosyl-L-homocysteine in the cytoplasm. precorrin-4 C11-methyltransferase (EC 2.1.1.133), encoded by PP_3410.
- S-Adenosyl-L-methionine + Precorrin 5 + H2O => Precorrin 6A + H+ + Acetate + S-Adenosyl-L-homocysteine in the cytoplasm. Precorrin 5 <=> Precorrin 6X (EC 2.1.1.152), encoded by PP_3763.
- Precorrin 6A + H+ + Nicotinamide adenine dinucleotide phosphate - reduced => Nicotinamide adenine dinucleotide phosphate + Precorrin 6B in the cytoplasm. precorrin-6A reductase (EC 1.3.1.54), encoded by PP_4832.
- 2 S-Adenosyl-L-methionine + Precorrin 6B => 2 H+ + Precorrin 8 + CO2 + 2 S-Adenosyl-L-homocysteine in the cytoplasm. precorrin-6Y C5,15-methyltransferase (decarboxylating) (EC 2.1.1.132), encoded by PP_4830.
- H+ + Precorrin 8 => Hydrogenobyrinate in the cytoplasm. precorrin-8X methylmutase (EC 5.4.99.61), encoded by PP_4828.
- Hydrogenobyrinate + 2 L-Glutamine + 2 ATP + H2O => 2 L-Glutamate + Diphosphate + Hydrogenobyrinate a,c diamide + H+ + 2 ADP in the cytoplasm. Hydrogenobyrinate  <=> Hydrogenobyrinate a,c diamide, encoded by PP_1673.
- Hydrogenobyrinate a,c diamide + Co2+ + ATP + H2O => 2 H+ + Cob(II)yrinate a,c diamide + Phosphate + ADP in the cytoplasm. cobaltochelatase (EC 6.6.1.2), encoded by PP_3507.
- 2 Cob(II)yrinate a,c diamide + Nicotinamide adenine dinucleotide - reduced => 2 Cob(I)yrinate a,c diamide + H+ + Nicotinamide adenine dinucleotide in the cytoplasm. cob(II)yrinic acid a,c-diamide reductase, encoded by PP_1674.
- Cob(I)yrinate a,c diamide + H+ + ATP => Inorganic triphosphate + Adenosyl cobyrinate diamide in the cytoplasm. cob(I)yrinic acid a,c-diamide adenosyltransferase (EC 2.5.1.17), encoded by PP_1672.
- 4 L-Glutamine + 4 ATP + 4 H2O + Adenosyl cobyrinate diamide => 4 L-Glutamate + 4 H+ + adenosyl-cobyric acid + 4 Phosphate + 4 ADP in the cytoplasm. adenosylcobyric acid synthase (glutamine-hydrolysing) (EC 6.3.5.10), encoded by PP_1677.
- adenosyl-cobyric acid + ATP + 1-Aminopropan-2-ol => H+ + Phosphate + Adenosyl cobinamide + ADP in the cytoplasm. adenosylcobinamide-phosphate synthase (EC 6.3.1.10), encoded by PP_1675 and PP_1676.
- ATP + Adenosyl cobinamide => H+ + Adenosyl cobinamide phosphate + ADP in the cytoplasm. Adenosyl cobinamide kinase (EC 2.7.1.156), encoded by PP_1678.
- H+ + GTP + Adenosyl cobinamide phosphate => Diphosphate + Adenosine-GDP-cobinamide in the cytoplasm. Adenosyl cobinamide phosphate guanyltransferase (EC 2.7.7.62), encoded by PP_1678.
- N1-(alpha-D-ribosyl)-5,6-dimethylbenzimidazole + Adenosine-GDP-cobinamide => H+ + GMP + Adenosylcobalamin in the cytoplasm. Adenosylcobalamin 5'-phosphate synthase (EC 2.7.8.26), encoded by PP_1681.
- adenosyl-cobyric acid + ATP + D-1-Aminopropan-2-ol O-phosphate => H+ + Phosphate + Adenosyl cobinamide phosphate + ADP in the cytoplasm. adenosylcobinamide-phosphate synthase (EC 6.3.1.10), encoded by PP_1675 and PP_1676.
- Nicotinamide adenine dinucleotide + dihydrosirohydrochlorin => sirohydrochlorin + H+ + Nicotinamide adenine dinucleotide - reduced in the cytoplasm. sirohydrochlorin dehydrogenase (NAD) (EC 1.3.1.76), encoded by PP_3999.
- sirohydrochlorin + Fe2+ => 3 H+ + Siroheme in the cytoplasm. sirohydrochlorin ferrochetalase (EC 4.99.1.4), encoded by PP_3999.
- 4 H+ + Uroporphyrinogen I => 4 CO2 + Coproporphyrinogen I in the cytoplasm. uroporphyrinogen decarboxylase (uroporphyrinogen I) (EC 4.1.1.37), encoded by PP_5074.
- N1-(5-Phospho-alpha-D-ribosyl)-5,6-dimethylbenzimidazole + H2O => N1-(alpha-D-ribosyl)-5,6-dimethylbenzimidazole + Phosphate in the cytoplasm. alpha-ribazole 5-phosphate phosphatase (EC 3.1.3.73), encoded by PP_1680.

Genes: PP_1678, PP_4828, PP_2913, PP_3322, PP_4830, PP_1681, PP_1674, PP_0732, PP_3410, PP_4826, PP_4784, PP_1677, PP_0110, PP_0816, PP_3999, PP_0744, PP_5074, PP_1672, PP_0187, PP_4827, PP_1675, PP_1676, PP_4264, PP_2090, PP_4832, PP_3507, PP_0186, PP_1680, PP_3763, PP_0073, PP_4829, PP_1673